# Microbial metabolism in diverse environments - Elioraea tepida (part 2 of 2)
KEGG pathway elio01120
Organism: Elioraea tepida (Prokaryotes > Bacteria > Alphaproteobacteria > Elioraea)
Derived from the reference map by orthology, which does not show that the pathway is active here.

[Further reactions]
* (S)-4-Amino-5-oxopentanoate <=> 5-Aminolevulinate. 5-Aminolevulinate <=> (S)-4-Amino-5-oxopentanoate (R02272, EC 5.4.3.8). Catalysed by glutamate-1-semialdehyde 2,1-aminomutase: KO353_16115.
* 5-Aminolevulinate <=> Porphobilinogen. 2 5-Aminolevulinate <=> Porphobilinogen + 2 H2O (R00036, EC 4.2.1.24). Catalysed by porphobilinogen synthase: hemB (KO353_02220).
* Porphobilinogen <=> Hydroxymethylbilane. 4 Porphobilinogen + H2O <=> Hydroxymethylbilane + 4 Ammonia (R00084, EC 2.5.1.61). Catalysed by hydroxymethylbilane synthase: hemC (KO353_02760), hemC (KO353_07670).
* Isocitrate <=> Glyoxylate. Isocitrate <=> Succinate + Glyoxylate (R00479, EC 4.1.3.1). Catalysed by isocitrate/methylisocitrate lyase: aceA (KO353_06665).
* 3-Phospho-D-glycerate <=> 3-Phosphonooxypyruvate. 3-Phospho-D-glycerate + NAD+ <=> 3-Phosphonooxypyruvate + NADH + H+ (R01513, EC 1.1.1.95). Catalysed by D-3-phosphoglycerate dehydrogenase / 2-oxoglutarate reductase: KO353_00905, serA (KO353_03700), KO353_03795, KO353_10290, KO353_13890.
* D-Fructose 6-phosphate <=> D-Fructose 1,6-bisphosphate. Diphosphate + D-Fructose 6-phosphate <=> Orthophosphate + D-Fructose 1,6-bisphosphate (R00764, EC 2.7.1.90). Catalysed by ATP-dependent phosphofructokinase / diphosphate-dependent phosphofructokinase: KO353_14900.
* D-Ribose 5-phosphate <=> 5-Phospho-alpha-D-ribose 1-diphosphate. ATP + D-Ribose 5-phosphate <=> AMP + 5-Phospho-alpha-D-ribose 1-diphosphate (R01049, EC 2.7.6.1). Catalysed by ribose-phosphate pyrophosphokinase: KO353_06485.
* D-Lysine <=> 6-Amino-2-oxohexanoate. D-Lysine + 2-Oxo acid <=> 6-Amino-2-oxohexanoate + D-Amino acid (R02851, EC 2.6.1.21). Catalysed by D-alanine transaminase: KO353_02120.
* L-Serine <=> O-Acetyl-L-serine. L-Serine + Acetyl-CoA <=> O-Acetyl-L-serine + CoA (R00586, EC 2.3.1.30). Catalysed by serine O-acetyltransferase: cysE (KO353_10100).
* Hydrogen sulfide + O-Acetyl-L-serine <=> Acetate + L-Cysteine. O-Acetyl-L-serine + Hydrogen sulfide <=> L-Cysteine + Acetate (R00897, EC 2.5.1.47). Catalysed by cysteine synthase: KO353_11805, cysK (KO353_12350).
* L-Serine <=> 5,10-Methylenetetrahydromethanopterin. L-Serine + 5,6,7,8-Tetrahydromethanopterin <=> 5,10-Methylenetetrahydromethanopterin + Glycine + H2O (R09099, EC 2.1.2.1). Catalysed by glycine hydroxymethyltransferase: KO353_02200.
* 2-Phospho-D-glycerate <=> 3-Phospho-D-glycerate (R01518, EC 5.4.2.12). Catalysed by 2,3-bisphosphoglycerate-independent phosphoglycerate mutase: gpmI (KO353_08250).
* alpha-D-Glucose 6-phosphate <=> beta-D-Fructose 6-phosphate (R02740, EC 5.3.1.9). Catalysed by glucose-6-phosphate isomerase: pgi.
* Homogentisate <=> 4-Maleylacetoacetate. Homogentisate + Oxygen <=> 4-Maleylacetoacetate (R02519, EC 1.13.11.5). Catalysed by homogentisate 1,2-dioxygenase: KO353_01830.
* 4-Maleylacetoacetate <=> 4-Fumarylacetoacetate (R03181, EC 5.2.1.2). Catalysed by maleylacetoacetate isomerase: maiA (KO353_01855).
* 3-Fumarylpyruvate <=> Fumarate + Pyruvate. 3-Fumarylpyruvate + H2O <=> Fumarate + Pyruvate (R01085, EC 3.7.1.20). Catalysed by fumarylpyruvate hydrolase: KO353_07715.
* Formate <=> CO2. Formate + NAD+ <=> H+ + CO2 + NADH (R00519, EC 1.17.1.9). Catalysed by formate dehydrogenase major subunit: KO353_06280; formate dehydrogenase iron-sulfur subunit: fdh3B (KO353_06275); formate dehydrogenase subunit gamma: KO353_06270.
* 6-Hydroxynicotinate <=> 6-Oxo-1,4,5,6-tetrahydronicotinate. 6-Hydroxynicotinate + Reduced ferredoxin <=> 6-Oxo-1,4,5,6-tetrahydronicotinate + Oxidized ferredoxin (R03164, EC 1.3.7.1). Catalysed by 6-hydroxynicotinate reductase: KO353_13315.
* 6-Oxo-1,4,5,6-tetrahydronicotinate <=> 2-Formylglutarate. 6-Oxo-1,4,5,6-tetrahydronicotinate + 2 H2O <=> 2-Formylglutarate + Ammonia (R07984, EC 3.5.2.18). Catalysed by enamidase: KO353_13270.
* N-Methyl-L-glutamate <=> Formaldehyde. N-Methyl-L-glutamate + Acceptor + H2O <=> L-Glutamate + Formaldehyde + Reduced acceptor (R00609, EC 1.5.99.5). Catalysed by methylglutamate dehydrogenase subunit B: KO353_13175; methylglutamate dehydrogenase subunit D: KO353_13165.
* Coenzyme F420 <=> Reduced coenzyme F420. Coenzyme F420 + Hydrogen <=> Reduced coenzyme F420 (R03025, EC 1.12.98.1). Catalysed by coenzyme F420 hydrogenase subunit beta: KO353_07150.
* 2-Dehydro-3-deoxy-D-gluconate <=> (4S)-4,6-Dihydroxy-2,5-dioxohexanoate. 2-Dehydro-3-deoxy-D-gluconate + NAD+ <=> (4S)-4,6-Dihydroxy-2,5-dioxohexanoate + NADH + H+ (R01542, EC 1.1.1.127). Catalysed by 2-dehydro-3-deoxy-D-gluconate 5-dehydrogenase: KO353_05415.
* L-Aspartate 4-semialdehyde <=> (2S,4S)-4-Hydroxy-2,3,4,5-tetrahydrodipicolinate. L-Aspartate 4-semialdehyde + Pyruvate <=> (2S,4S)-4-Hydroxy-2,3,4,5-tetrahydrodipicolinate + H2O (R10147, EC 4.3.3.7). Catalysed by 4-hydroxy-tetrahydrodipicolinate synthase: dapA (KO353_02380), KO353_07155.
* (2S,3S)-2-Acetamido-3-hydroxy-4-aminobutyrate <=> 4-Amino-L-allothreonine. (2S,3S)-2-Acetamido-3-hydroxy-4-aminobutyrate + H2O <=> 4-Amino-L-allothreonine + Acetate (R13639, EC 3.5.1.125). Catalysed by N2-acetyl-L-2,4-diaminobutanoate deacetylase: KO353_13105.
* 5-Hydroxyisourate <=> 5-Hydroxy-2-oxo-4-ureido-2,5-dihydro-1H-imidazole-5-carboxylate. 5-Hydroxyisourate + H2O <=> 5-Hydroxy-2-oxo-4-ureido-2,5-dihydro-1H-imidazole-5-carboxylate (R06601, EC 3.5.2.17). Catalysed by 5-hydroxyisourate hydrolase: uraH (KO353_15085).
* (S)-Allantoin <=> Allantoate. (S)-Allantoin + H2O <=> Allantoate (R02425, EC 3.5.2.5). Catalysed by allantoinase: KO353_11910; allantoinase: KO353_00020.
* Urea <=> HCO3- + Ammonia. Urea + 2 H2O <=> HCO3- + 2 Ammonia (R13420, EC 3.5.1.5). Catalysed by urease subunit alpha: ureC (KO353_04065); urease subunit beta: KO353_04070; urease subunit gamma: KO353_04075.
* Ammonia <=> L-Glutamine. ATP + L-Glutamate + Ammonia <=> ADP + Orthophosphate + L-Glutamine (R00253, EC 6.3.1.2). Catalysed by glutamine synthetase: glnA (KO353_02960).
* (S)-Allantoin <=> (R)(-)-Allantoin (R03925, EC 5.1.99.3). Catalysed by allantoin racemase: KO353_05220, KO353_06695.
* Urate <=> 5-Hydroxyisourate. Urate + NADH + H+ + Oxygen <=> 5-Hydroxyisourate + NAD+ + H2O (R09514, EC 1.14.13.113). Catalysed by FAD-dependent urate hydroxylase: KO353_02260, KO353_06700.
* Acrylic acid <=> Propenoyl-CoA. Acetyl-CoA + Acrylic acid <=> Acetate + Propenoyl-CoA (R05509, EC 2.8.3.12). Catalysed by glutaconate CoA-transferase, subunit A: KO353_11085.
* Acrylic acid <=> Acrylamide. Acrylic acid + Ammonia <=> Acrylamide + H2O (R05551, EC 3.5.1.4). Catalysed by amidase: KO353_00810, KO353_08505.
* Acrylamide <=> Acrylonitrile. Acrylamide <=> Acrylonitrile + H2O (R05379, EC 4.2.1.84). Catalysed by nitrile hydratase subunit alpha: KO353_12015.
* 3'-Phosphoadenylyl sulfate <=> Adenylyl sulfate. 3'-Phosphoadenylyl sulfate + H2O <=> Adenylyl sulfate + Orthophosphate (R00508, EC 3.1.3.7). Catalysed by 3'(2'), 5'-bisphosphate nucleotidase: cysQ (KO353_08935).
* Sulfite <=> Sulfate. Sulfite + Quinone + H2O <=> Sulfate + Hydroquinone (R11487, EC 1.8.5.6). Catalysed by sulfite dehydrogenase (quinone) subunit SoeA: KO353_01135; sulfite dehydrogenase (quinone) subunit SoeB: KO353_01140; sulfite dehydrogenase (quinone) subunit SoeC: KO353_01145.
* O-Succinyl-L-homoserine + Hydrogen sulfide <=> L-Homocysteine + Succinate (R01288, EC 2.5.1.48, 2.5.1.-). Catalysed by cystathionine gamma-synthase: KO353_10590; O-succinylhomoserine sulfhydrylase: metZ (KO353_06225).
* Hydrogen sulfide <=> Polysulfide. n Hydrogen sulfide + n Quinone <=> Polysulfide + n Hydroquinone (R10152, EC 1.8.5.4). Catalysed by sulfide:quinone oxidoreductase: KO353_03580.
* 3-Oxoadipate <=> 3-Oxoadipyl-CoA. Succinyl-CoA + 3-Oxoadipate <=> Succinate + 3-Oxoadipyl-CoA (R02990, EC 2.8.3.6). Catalysed by 3-oxoadipate CoA-transferase, alpha subunit: KO353_08530; 3-oxoadipate CoA-transferase, beta subunit: KO353_08525.
* Thiosulfate <=> Sulfite. Thiosulfate + Cyanide ion <=> Sulfite + Thiocyanate (R01931, EC 2.8.1.1). Catalysed by thiosulfate/3-mercaptopyruvate sulfurtransferase: sseA (KO353_15505).
* D-Glucose 1-phosphate <=> UDP-glucose. UTP + D-Glucose 1-phosphate <=> Diphosphate + UDP-glucose (R00289, EC 2.7.7.9). Catalysed by UTP--glucose-1-phosphate uridylyltransferase: galU (KO353_11560).
* UDP-glucose <=> UDP-glucuronate. UDP-glucose + H2O + 2 NAD+ <=> UDP-glucuronate + 2 NADH + 2 H+ (R00286, EC 1.1.1.22). Catalysed by UDPglucose 6-dehydrogenase: KO353_11565.
* O-Phospho-L-serine <=> L-Serine. O-Phospho-L-serine + H2O <=> L-Serine + Orthophosphate (R00582, EC 3.1.3.3). Catalysed by phosphoserine phosphatase: serB (KO353_13855).
* (R)-Lactate <=> Pyruvate. (R)-Lactate + NAD+ <=> Pyruvate + NADH + H+ (R00704, EC 1.1.1.28). Catalysed by D-lactate dehydrogenase: KO353_12900.
* Ethanol <=> Acetaldehyde. Ethanol + NAD+ <=> Acetaldehyde + NADH + H+ (R00754, EC 1.1.1.1). Catalysed by alcohol dehydrogenase: KO353_11390; alcohol dehydrogenase, propanol-preferring: KO353_11390, KO353_13630.
* D-Fructose 1-phosphate <=> Glycerone phosphate. D-Fructose 1-phosphate <=> Glycerone phosphate + D-Glyceraldehyde (R02568, EC 4.1.2.13). Catalysed by fructose-bisphosphate aldolase, class I: KO353_04310.
* D-Glucono-1,5-lactone <=> D-Gluconic acid. D-Glucono-1,5-lactone + H2O <=> D-Gluconic acid (R01519, EC 3.1.1.17). Catalysed by gluconolactonase: KO353_15985, KO353_15990.
* Butanoyl-CoA <=> Crotonoyl-CoA. Butanoyl-CoA + FAD <=> FADH2 + Crotonoyl-CoA (R01175, EC 1.3.8.1). Catalysed by butyryl-CoA dehydrogenase: KO353_16105.
* myo-Inositol <=> 2,4,6/3,5-Pentahydroxycyclohexanone. myo-Inositol + NAD+ <=> 2,4,6/3,5-Pentahydroxycyclohexanone + NADH + H+ (R01183, EC 1.1.1.18). Catalysed by myo-inositol 2-dehydrogenase / D-chiro-inositol 1-dehydrogenase: iolG (KO353_10740).
* 2,4,6/3,5-Pentahydroxycyclohexanone <=> 3D-3,5/4-Trihydroxycyclohexane-1,2-dione. 2,4,6/3,5-Pentahydroxycyclohexanone <=> 3D-3,5/4-Trihydroxycyclohexane-1,2-dione + H2O (R02782, EC 4.2.1.44). Catalysed by inosose dehydratase: iolE (KO353_10750).
* 3D-3,5/4-Trihydroxycyclohexane-1,2-dione <=> 5-Deoxy-D-glucuronate. 3D-3,5/4-Trihydroxycyclohexane-1,2-dione + H2O <=> 5-Deoxy-D-glucuronate (R08603, EC 3.7.1.22). Catalysed by 3D-(3,5/4)-trihydroxycyclohexane-1,2-dione acylhydrolase (decyclizing): iolD (KO353_10745).
* Benzoyl phosphate <=> Benzoate. Benzoyl phosphate + H2O <=> Benzoate + Orthophosphate (R01421, EC 3.6.1.7). Catalysed by acylphosphatase: KO353_12320.
* Pyridoxamine <=> Pyridoxal. Pyridoxamine + H2O + Oxygen <=> Pyridoxal + Ammonia + Hydrogen peroxide (R01710, EC 1.4.3.5). Catalysed by pyridoxamine 5'-phosphate oxidase: KO353_00210, pdxH (KO353_14660).
* Pyridoxine <=> Pyridoxal. Pyridoxine + Oxygen <=> Pyridoxal + Hydrogen peroxide (R01711, EC 1.4.3.5). Catalysed by pyridoxamine 5'-phosphate oxidase: KO353_00210, pdxH.
* L-Homoserine <=> O-Phospho-L-homoserine. ATP + L-Homoserine <=> ADP + O-Phospho-L-homoserine (R01771, EC 2.7.1.39). Catalysed by homoserine kinase type II: KO353_00060.
* O-Phospho-L-homoserine <=> L-Threonine. O-Phospho-L-homoserine + H2O <=> L-Threonine + Orthophosphate (R01466, EC 4.2.3.1). Catalysed by threonine synthase: KO353_06105.
* L-Threonine <=> Glycine. L-Threonine <=> Glycine + Acetaldehyde (R00751, EC 4.1.2.48). Catalysed by threonine aldolase: KO353_00850, KO353_03765.
* L-Homoserine <=> L-Aspartate 4-semialdehyde. L-Homoserine + NAD+ <=> L-Aspartate 4-semialdehyde + NADH + H+ (R01773, EC 1.1.1.3). Catalysed by homoserine dehydrogenase: KO353_00530.
* L-Homoserine <=> L-Aspartate 4-semialdehyde. L-Homoserine + NADP+ <=> L-Aspartate 4-semialdehyde + NADPH + H+ (R01775, EC 1.1.1.3). Catalysed by homoserine dehydrogenase: KO353_00530.
* L-Homoserine <=> O-Succinyl-L-homoserine. Succinyl-CoA + L-Homoserine <=> CoA + O-Succinyl-L-homoserine (R01777, EC 2.3.1.46). Catalysed by homoserine O-acetyltransferase/O-succinyltransferase: KO353_10375.
* 2-Dehydro-3-deoxy-L-rhamnonate <=> 2,4-Diketo-3-deoxy-L-fuconate. 2-Dehydro-3-deoxy-L-rhamnonate + NAD+ <=> 2,4-Diketo-3-deoxy-L-fuconate + NADH + H+ (R11339, EC 1.1.1.401). Catalysed by 2-dehydro-3-deoxy-L-rhamnonate dehydrogenase (NAD+): KO353_11810.
* epsilon-Caprolactone <=> 6-Hydroxyhexanoic acid. epsilon-Caprolactone + H2O <=> 6-Hydroxyhexanoic acid (R03751, EC 3.1.1.17). Catalysed by gluconolactonase: KO353_15985, KO353_15990.
* N-Succinyl-LL-2,6-diaminoheptanedioate <=> LL-2,6-Diaminoheptanedioate. N-Succinyl-LL-2,6-diaminoheptanedioate + H2O <=> Succinate + LL-2,6-Diaminoheptanedioate (R02734, EC 3.5.1.18). Catalysed by succinyl-diaminopimelate desuccinylase: dapE (KO353_14155), KO353_15470.
* LL-2,6-Diaminoheptanedioate <=> meso-2,6-Diaminoheptanedioate (R02735, EC 5.1.1.7). Catalysed by diaminopimelate epimerase: dapF (KO353_14020).
* meso-2,6-Diaminoheptanedioate <=> L-Lysine. meso-2,6-Diaminoheptanedioate <=> L-Lysine + CO2 (R00451, EC 4.1.1.20). Catalysed by diaminopimelate decarboxylase: lysA (KO353_10410).
* 2-Carboxy-2,5-dihydro-5-oxofuran-2-acetate <=> 2-Oxo-2,3-dihydrofuran-5-acetate. 2-Carboxy-2,5-dihydro-5-oxofuran-2-acetate <=> 2-Oxo-2,3-dihydrofuran-5-acetate + CO2 (R03470, EC 4.1.1.44). Catalysed by 4-carboxymuconolactone decarboxylase: KO353_05980.
* D-Allose 6-phosphate <=> D-Allulose 6-phosphate (R09030, EC 5.3.1.6). Catalysed by ribose 5-phosphate isomerase B: rpiB.
* 3-Hydroxy-3-(4-methylpent-3-en-1-yl)glutaryl-CoA <=> 7-Methyl-3-oxo-6-octenoyl-CoA. 3-Hydroxy-3-(4-methylpent-3-en-1-yl)glutaryl-CoA <=> 7-Methyl-3-oxo-6-octenoyl-CoA + Acetate (R08090, EC 4.1.3.4). Catalysed by hydroxymethylglutaryl-CoA lyase: KO353_07060.
* (2E)-5-Methylhexa-2,4-dienoyl-CoA <=> 3-Hydroxy-5-methylhex-4-enoyl-CoA. (2E)-5-Methylhexa-2,4-dienoyl-CoA + H2O <=> 3-Hydroxy-5-methylhex-4-enoyl-CoA (R08093, EC 4.2.1.17). Catalysed by enoyl-CoA hydratase: KO353_10575.
* 2-Aminoethylphosphonate <=> Phosphonoacetaldehyde. 2-Aminoethylphosphonate + Pyruvate <=> Phosphonoacetaldehyde + L-Alanine (R04152, EC 2.6.1.37). Catalysed by 2-aminoethylphosphonate-pyruvate transaminase: KO353_04395.
* O-Phospho-L-serine <=> 3-Phosphonooxypyruvate. O-Phospho-L-serine + 2-Oxoglutarate <=> 3-Phosphonooxypyruvate + L-Glutamate (R04173, EC 2.6.1.52). Catalysed by phosphoserine aminotransferase: KO353_03695.
* 2,3,4,5-Tetrahydrodipicolinate <=> (2S,4S)-4-Hydroxy-2,3,4,5-tetrahydrodipicolinate. 2,3,4,5-Tetrahydrodipicolinate + NAD+ + H2O <=> (2S,4S)-4-Hydroxy-2,3,4,5-tetrahydrodipicolinate + NADH + H+ (R04198, EC 1.17.1.8). Catalysed by 4-hydroxy-tetrahydrodipicolinate reductase: dapB (KO353_08815).
* 2,3,4,5-Tetrahydrodipicolinate <=> (2S,4S)-4-Hydroxy-2,3,4,5-tetrahydrodipicolinate. 2,3,4,5-Tetrahydrodipicolinate + NADP+ + H2O <=> (2S,4S)-4-Hydroxy-2,3,4,5-tetrahydrodipicolinate + NADPH + H+ (R04199, EC 1.17.1.8). Catalysed by 4-hydroxy-tetrahydrodipicolinate reductase: dapB.
* 3-Chloro-cis,cis-muconate <=> Protoanemonin. 3-Chloro-cis,cis-muconate <=> Protoanemonin + Hydrochloric acid + CO2 (R05390, EC 5.5.1.1). Catalysed by muconate cycloisomerase: KO353_14990.
* Protoanemonin <=> cis-Acetylacrylate. Protoanemonin + H2O <=> cis-Acetylacrylate (R05510, EC 3.1.1.45). Catalysed by carboxymethylenebutenolidase: KO353_06585, KO353_11090.
* 2,3,4,5-Tetrahydrodipicolinate <=> N-Succinyl-2-L-amino-6-oxoheptanedioate. Succinyl-CoA + 2,3,4,5-Tetrahydrodipicolinate + H2O <=> CoA + N-Succinyl-2-L-amino-6-oxoheptanedioate (R04365, EC 2.3.1.117). Catalysed by 2,3,4,5-tetrahydropyridine-2,6-dicarboxylate N-succinyltransferase: dapD (KO353_14150).
* N-Succinyl-LL-2,6-diaminoheptanedioate <=> N-Succinyl-2-L-amino-6-oxoheptanedioate. N-Succinyl-LL-2,6-diaminoheptanedioate + 2-Oxoglutarate <=> N-Succinyl-2-L-amino-6-oxoheptanedioate + L-Glutamate (R04475, EC 2.6.1.17). Catalysed by acetylornithine/N-succinyldiaminopimelate aminotransferase: KO353_08725; N-succinyldiaminopimelate aminotransferase: KO353_02950.
* cis-4-Carboxymethylenebut-2-en-4-olide <=> 2-Maleylacetate. cis-4-Carboxymethylenebut-2-en-4-olide + H2O <=> 2-Maleylacetate (R03893, EC 3.1.1.45). Catalysed by carboxymethylenebutenolidase: KO353_06585, KO353_11090.
* Chloroacetaldehyde <=> Chloroacetic acid. Chloroacetaldehyde + NAD+ + H2O <=> Chloroacetic acid + NADH + H+ (R05286, EC 1.2.1.3). Catalysed by aldehyde dehydrogenase (NAD+): KO353_02250, KO353_02480.
* Chloroacetic acid <=> Glycolate. Chloroacetic acid + H2O <=> Glycolate + Hydrochloric acid (R05287, EC 3.8.1.2). Catalysed by 2-haloacid dehalogenase: KO353_02390, KO353_15170.
* 4-Methylmuconolactone <=> 3-Methyl-cis,cis-hexadienedioate (R05300, EC 5.5.1.1). Catalysed by muconate cycloisomerase: KO353_14990.
* trans-3-Chloro-2-propene-1-ol <=> trans-3-Chloroallyl aldehyde. trans-3-Chloro-2-propene-1-ol + NAD+ <=> trans-3-Chloroallyl aldehyde + NADH + H+ (R05233, EC 1.1.1.1). Catalysed by alcohol dehydrogenase: KO353_11390; alcohol dehydrogenase, propanol-preferring: KO353_11390, KO353_13630.
* trans-3-Chloroallyl aldehyde <=> trans-3-Chloroacrylic acid. trans-3-Chloroallyl aldehyde + H2O <=> trans-3-Chloroacrylic acid + 2 H+ (R05237, EC 1.2.1.3). Catalysed by aldehyde dehydrogenase (NAD+): KO353_02250, KO353_02480.
* cis-3-Chloro-2-propene-1-ol <=> cis-3-Chloroallyl aldehyde. cis-3-Chloro-2-propene-1-ol + NAD+ <=> cis-3-Chloroallyl aldehyde + NADH + H+ (R05234, EC 1.1.1.1). Catalysed by alcohol dehydrogenase: KO353_11390; alcohol dehydrogenase, propanol-preferring: KO353_11390, KO353_13630.
* cis-3-Chloroallyl aldehyde <=> cis-3-Chloroacrylic acid. cis-3-Chloroallyl aldehyde + H2O <=> cis-3-Chloroacrylic acid + 2 H+ (R05238, EC 1.2.1.3). Catalysed by aldehyde dehydrogenase (NAD+): KO353_02250, KO353_02480.
* 3-(3-Hydroxyphenyl)propanoic acid <=> 3-(2,3-Dihydroxyphenyl)propanoate. 3-(3-Hydroxyphenyl)propanoic acid + Oxygen + NADH + H+ <=> 3-(2,3-Dihydroxyphenyl)propanoate + H2O + NAD+ (R06786, EC 1.14.13.127). Catalysed by 3-(3-hydroxy-phenyl)propionate hydroxylase: KO353_01845.
* cis-2-Chloro-4-carboxymethylenebut-2-en-1,4-olide <=> 2-Chloromaleylacetate. cis-2-Chloro-4-carboxymethylenebut-2-en-1,4-olide + H2O <=> 2-Chloromaleylacetate (R05511, EC 3.1.1.45). Catalysed by carboxymethylenebutenolidase: KO353_06585, KO353_11090.
* trans-4-Carboxymethylenebut-2-en-4-olide <=> 2-Maleylacetate. trans-4-Carboxymethylenebut-2-en-4-olide + H2O <=> 2-Maleylacetate (R06838, EC 3.1.1.45). Catalysed by carboxymethylenebutenolidase: KO353_06585, KO353_11090.
* Urea-1-carboxylate <=> CO2. Urea-1-carboxylate + H2O <=> 2 CO2 + 2 Ammonia (R00005, EC 3.5.1.54). Catalysed by allophanate hydrolase: atzF (KO353_06730).
* 2,5-Dichloro-carboxymethylenebut-2-en-4-olide <=> 2,5-Dichloro-4-oxohex-2-enedioate. 2,5-Dichloro-carboxymethylenebut-2-en-4-olide + H2O <=> 2,5-Dichloro-4-oxohex-2-enedioate (R06835, EC 3.1.1.45). Catalysed by carboxymethylenebutenolidase: KO353_06585, KO353_11090.
* 1-Hydroxymethylnaphthalene <=> 1-Naphthaldehyde. 1-Hydroxymethylnaphthalene + NAD+ <=> 1-Naphthaldehyde + NADH + H+ (R06917, EC 1.1.1.1). Catalysed by alcohol dehydrogenase: KO353_11390; alcohol dehydrogenase, propanol-preferring: KO353_11390, KO353_13630.
* (2-Naphthyl)methanol <=> 2-Naphthaldehyde. (2-Naphthyl)methanol + NAD+ <=> 2-Naphthaldehyde + NADH + H+ (R06927, EC 1.1.1.1). Catalysed by alcohol dehydrogenase: KO353_11390; alcohol dehydrogenase, propanol-preferring: KO353_11390, KO353_13630.
* Phenylacetonitrile <=> 2-Phenylacetamide. Phenylacetonitrile + H2O <=> 2-Phenylacetamide (R07854, EC 4.2.1.84). Catalysed by nitrile hydratase subunit alpha: KO353_12015.
* 2-Phenylacetamide <=> Phenylacetic acid. 2-Phenylacetamide + H2O <=> Phenylacetic acid + Ammonia (R02540, EC 3.5.1.4). Catalysed by amidase: KO353_00810, KO353_08505.
* Bromoxynil <=> 3,5-Dibromo-4-hydroxybenzamide. Bromoxynil + H2O <=> 3,5-Dibromo-4-hydroxybenzamide (R07780, EC 4.2.1.84). Catalysed by nitrile hydratase subunit alpha: KO353_12015.
* Benzonitrile <=> Benzamide. Benzonitrile + H2O <=> Benzamide (R05596, EC 4.2.1.84). Catalysed by nitrile hydratase subunit alpha: KO353_12015.
* Benzamide <=> Benzoate. Benzamide + H2O <=> Benzoate + Ammonia (R05590, EC 3.5.1.4). Catalysed by amidase: KO353_00810, KO353_08505.
* 5-Fluoromuconolactone <=> 2-Maleylacetate. 5-Fluoromuconolactone + H2O <=> 2-Maleylacetate + Hydrofluoric acid (R08120, EC 3.1.1.45). Catalysed by carboxymethylenebutenolidase: KO353_06585, KO353_11090.
* 3-Fluoro-cis,cis-muconate <=> 4-Fluoromuconolactone (R08116, EC 5.5.1.1). Catalysed by muconate cycloisomerase: KO353_14990.
* 4-Fluoromuconolactone <=> 2-Maleylacetate. 4-Fluoromuconolactone + H2O <=> 2-Maleylacetate + Hydrofluoric acid (R08121, EC 3.1.1.45). Catalysed by carboxymethylenebutenolidase: KO353_06585, KO353_11090.
* 2-Dehydro-3-deoxy-L-fuconate <=> 2,4-Diketo-3-deoxy-L-fuconate. 2-Dehydro-3-deoxy-L-fuconate + NAD+ <=> 2,4-Diketo-3-deoxy-L-fuconate + NADH + H+ (R10690, EC 1.1.1.434). Catalysed by 2-dehydro-3-deoxy-L-fuconate 4-dehydrogenase: KO353_11260.
* 2,3,5-Trichlorodienelactone <=> 2,3,5-Trichloromaleylacetate. 2,3,5-Trichlorodienelactone + H2O <=> 2,3,5-Trichloromaleylacetate (R09136, EC 3.1.1.45). Catalysed by carboxymethylenebutenolidase: KO353_06585, KO353_11090.
* 3-Chloro-2-methyldienelactone <=> 3-Chloro-2-methylmaleylacetate. 3-Chloro-2-methyldienelactone + H2O <=> 3-Chloro-2-methylmaleylacetate (R09220, EC 3.1.1.45). Catalysed by carboxymethylenebutenolidase: KO353_06585, KO353_11090.
* 2-Chloro-5-methyl-cis-dienelactone <=> 2-Chloro-5-methylmaleylacetate. 2-Chloro-5-methyl-cis-dienelactone + H2O <=> 2-Chloro-5-methylmaleylacetate (R09222, EC 3.1.1.45). Catalysed by carboxymethylenebutenolidase: KO353_06585, KO353_11090.
* D-erythro-3-Hydroxyaspartate <=> Glyoxylate + Glycine. D-erythro-3-Hydroxyaspartate <=> Glycine + Glyoxylate (R09718, EC 4.1.3.41). Catalysed by 3-hydroxy-D-aspartate aldolase: KO353_11595.
* 1D-chiro-Inositol <=> 1-Keto-D-chiro-inositol. 1D-chiro-Inositol + NAD+ <=> 1-Keto-D-chiro-inositol + NADH + H+ (R09951, EC 1.1.1.369). Catalysed by myo-inositol 2-dehydrogenase / D-chiro-inositol 1-dehydrogenase: iolG.

[Other genes on the map]
* prpB (KO353_15380): methylisocitrate lyase [K03417; EC 4.1.3.30]
* KO353_10120: ferredoxin family 2Fe-2S iron-sulfur cluster binding protein [K04755]
* KO353_10625: cupin domain-containing protein [K26933; EC 4.2.99.25]

[Modules complete in this genome]
* Pentose phosphate pathway, non-oxidative phase, fructose-6P => ribose-5P (M00007)
* CAM (Crassulacean acid metabolism), light (M00169)

[Related pathways]
* Glycolysis / Gluconeogenesis; Citrate cycle (TCA cycle); Pentose phosphate pathway; Fructose and mannose metabolism; Ascorbate and aldarate metabolism; Purine metabolism; Glycine, serine and threonine metabolism; Lysine biosynthesis; Lysine degradation; Tyrosine metabolism; Phenylalanine metabolism; Chlorocyclohexane and chlorobenzene degradation; Benzoate degradation; Fluorobenzoate degradation; Phosphonate and phosphinate metabolism; Inositol phosphate metabolism; Pyruvate metabolism; Toluene degradation; Chloroalkane and chloroalkene degradation; Naphthalene degradation; Aminobenzoate degradation; Glyoxylate and dicarboxylate metabolism; Styrene degradation; Methane metabolism; Carbon fixation by Calvin cycle; Other carbon fixation pathways; Vitamin B6 metabolism; Nicotinate and nicotinamide metabolism; Atrazine degradation; Pinene, camphor and geraniol degradation; Nitrogen metabolism; Sulfur metabolism; Caprolactam degradation
